m9-EX_T4hcinnm_e:4.04Context_Model (extrevaro/e-merlin): Fatty acid biosynthesis
Organism: Pseudomonas putida KT2440
3 reactions and 6 genes.
The model file names no subsystems; reactions are grouped by the subsystem or pathway that their identifiers have in BiGG, VMH, KEGG or MetaCyc, so a group may be only a fragment of its pathway.

reaction | equation | compartment | EC | gene rule | PMID
Butyrate Coenzyme A Ligase | ATP C10H12N5O13P3 + CoA + Decanoate (n-C10:0) → AMP C10H12N5O7P + Decanoyl-CoA (n-C10:0CoA) + Diphosphate | cytosol | - | PP_0763 or PP_3553 or PP_4243 or PP_4549 or PP_4550 | -
PE160 desaturase  pe C160  pe C161d9 | 2 H+ + 2 NADPH + 2 O2 + Phosphatidylethanolamine (dihexadecanoyl, n-C16:0) → 4 H2O + 2 NADP+ + Phosphatidylethanolamine (dihexadec-9enoyl, n-C16:1) | cytosol | - | PP_0217 | -
PG160 desaturase  pg C160  pg C161d9 | 2 H+ + 2 NADPH + 2 O2 + Phosphatidylglycerol (dihexadecanoyl, n-C16:0) → 4 H2O + 2 NADP+ + Phosphatidylglycerol (dihexadec-9-enoyl, n-C16:1) | cytosol | - | PP_0217 | -

Genes: PP_0763, PP_3553, PP_4243, PP_4549, PP_4550, PP_0217